Path2Models BMID000000142468: Glyoxylate and dicarboxylate metabolism
Organism: Escherichia coli P12b
40 reactions and 71 genes.
The model assigns no subsystems; reactions are grouped by the KEGG pathway of their KEGG reaction, so a group may be only a fragment of its pathway. Arrows are two-way because the pipeline did not curate directions.

reaction | equation | compartment | EC | gene rule | PMID
isocitrate hydro-lyase (cis-aconitate-forming) | H2O + cis-aconitate(3-) <-> isocitrate(3-) | intracellular | 4.2.1.3 | P12B_c0107 or P12B_c0733 or P12B_c1814 | -
isocitrate glyoxylate-lyase (succinate-forming) | isocitrate(3-) <-> succinate(2-) + glyoxylate | intracellular | 4.1.3.1 | P12B_c4122 | -
acetyl-CoA:glyoxylate C-acetyltransferase (thioester-hydrolysing, carboxymethyl-forming) | H2O + acetyl-CoA(4-) + glyoxylate <-> H(+) + CoA + (S)-malate | intracellular | 2.3.3.9, 4.1.3.2 | P12B_c4121 or MetaCyc_GI9X_4217_MONOMER | -
(S)-malate:NAD+ oxidoreductase | H(+) + NADH(2-) + oxaloacetate <-> NAD(+) + (S)-malate | intracellular | 1.1.1.299, 1.1.1.37, 1.1.1.38 | P12B_c3348 | -
(S)-Malate:CoA ligase (ADP-forming) | CoA + ATP + (S)-malate <-> (S)-malyl-CoA + ADP + phosphate | intracellular | 6.2.1.9 | - | -
(3S)-3-carboxy-3-hydroxypropanoyl-CoA glyoxylate-lyase (acetyl-CoA-forming) | acetyl-CoA(4-) + glyoxylate <-> (S)-malyl-CoA | intracellular | 4.1.3.24 | - | -
D-Glycerate:NAD+ 2-oxidoreductase | H(+) + NADH(2-) + 3-hydroxypyruvate <-> D-glycerate + NAD(+) | intracellular | 1.1.1.26, 1.1.1.29, 1.1.1.79, 1.1.1.81 | P12B_c2075 | -
ATP:(R)-glycerate 3-phosphotransferase | H(+) + 3-phospho-D-glycerate + ADP <-> D-glycerate + ATP | intracellular | 2.7.1.31 | P12B_c0527 or P12B_c3239 or MetaCyc_GI9X_535_MONOMER | -
D-Glycerate:NADP+ 2-oxidoreductase | H(+) + 3-hydroxypyruvate + NADPH <-> D-glycerate + NADP(+) | intracellular | 1.1.1.79, 1.1.1.81, 1.1.1.92 | P12B_c2075 | -
(R)-Glycerate:NAD+ oxidoreductase | H(+) + NADH(2-) + 2-hydroxy-3-oxopropanoate <-> D-glycerate + NAD(+) | intracellular | 1.1.1.-, 1.1.1.60 | P12B_c0521 or P12B_c3240 | -
(R)-Glycerate:NADP+ oxidoreductase | H(+) + 2-hydroxy-3-oxopropanoate + NADPH <-> D-glycerate + NADP(+) | intracellular | 1.1.1.60 | P12B_c0521 or P12B_c3240 or MetaCyc_GI9X_529_MONOMER or MetaCyc_GI9X_3300_MONOMER | -
glycolate:NADP+ oxidoreductase | H(+) + NADPH + glyoxylate <-> glycolate + NADP(+) | intracellular | 1.1.1.26, 1.1.1.79 | P12B_c2075 or P12B_c3073 or P12B_c3074 or P12B_c3075 | -
Glycolate:oxygen 2-oxidoreductase | hydrogen peroxide + glyoxylate <-> glycolate + dioxygen | intracellular | 1.1.3.-, 1.1.3.15 | P12B_c3073 or P12B_c3074 or P12B_c3075 or P12B_c2075 | -
glycolaldehyde:NAD+ oxidoreductase | H2O + glycolaldehyde + NAD(+) <-> 2 H(+) + NADH(2-) + glycolate | intracellular | 1.2.1.21 | P12B_c1711 | -
2-Phosphoglycolate phosphohydrolase | H2O + 2-phosphonatoglycolate(3-) <-> glycolate + phosphate | intracellular | 3.1.3.18 | P12B_c3483 or MetaCyc_GI9X_3551_MONOMER | -
Glycolate:NAD+ oxidoreductase | H(+) + NADH(2-) + glyoxylate <-> glycolate + NAD(+) | intracellular | 1.1.1.26, 1.1.1.29, 1.1.1.79 | P12B_c2075 or P12B_c3073 or P12B_c3074 or P12B_c3075 | -
glycolate:acceptor 2-oxidoreductase | AH2 + glyoxylate <-> glycolate + an oxidized electron acceptor | intracellular | 1.1.99.14 | P12B_c2075 or P12B_c3073 or P12B_c3074 or P12B_c3075 or MetaCyc_GI9X_3132_MONOMER or MetaCyc_GI9X_3133_MONOMER or MetaCyc_GI9X_3134_MONOMER | -
Formate:NAD+ oxidoreductase | formate + NAD(+) <-> NADH(2-) + CO(2) | intracellular | 1.2.1.2 | P12B_c1652 or P12B_c1653 or P12B_c1654 or P12B_c4009 or P12B_c4010 or P12B_c4011 or P12B_c4012 or P12B_c4188 or P12B_c4189 or MetaCyc_GI9X_2876_MONOMER or MetaCyc_GI9X_2877_MONOMER or MetaCyc_GI9X_2880_MONOMER or MetaCyc_GI9X_4285_MONOMER | -
oxalyl-CoA carboxy-lyase (formyl-CoA-forming) | H(+) + oxalyl-CoA(5-) <-> CO(2) + formyl-CoA(4-) | intracellular | 4.1.1.8 | P12B_c2490 | -
glyoxylate carboxy-lyase (dimerizing; tartronate-semialdehyde-forming) | H(+) + 2 glyoxylate <-> CO(2) + 2-hydroxy-3-oxopropanoate | intracellular | 4.1.1.47 | P12B_c0519 or MetaCyc_GI9X_527_MONOMER | -
hydroxypyruvate aldose-ketose-isomerase | 3-hydroxypyruvate <-> 2-hydroxy-3-oxopropanoate | intracellular | 5.3.1.22 | P12B_c0520 | -
glycine synthase | glycine + (6S)-5,6,7,8-tetrahydrofolate + NAD(+) <-> NADH(2-) + CO(2) + NH4(+) + (6R)-5,10-methylenetetrahydrofolate | intracellular | 1.4.4.2, 1.8.1.4, 2.1.2.10 | P12B_c2998 or P12B_c2999 | -
Formate:ferricytochrome-b1 oxidoreductase | H(+) + CO(2) + ferrocytochrome b1 <-> formate + ferricytochrome b1 | intracellular | 1.2.2.1 | MetaCyc_GI9X_4285_MONOMER | -
10-Formyltetrahydrofolate amidohydrolase | H2O + 10-formyltetrahydrofolate(2-) <-> H(+) + formate + (6S)-5,6,7,8-tetrahydrofolate | intracellular | 3.5.1.10 | P12B_c1907 or MetaCyc_GI9X_1943_MONOMER | -
5,10-Methylenetetrahydrofolate:glycine hydroxymethyltransferase | (6R)-5,10-methylenetetrahydrofolate + H2O + glycine <-> L-serine + (6S)-5,6,7,8-tetrahydrofolate | intracellular | 2.1.2.1 | P12B_c2999 | -
L-Serine:glyoxylate aminotransferase | L-serine + glyoxylate <-> glycine + 3-hydroxypyruvate | intracellular | 2.6.1.45 | - | -
1,2-Ethanediol:NAD+ oxidoreductase | H(+) + NADH(2-) + glycolaldehyde <-> ethylene glycol + NAD(+) | intracellular | 1.1.1.77 | P12B_c2897 or MetaCyc_GI9X_2951_MONOMER | -
meso-tartrate:NAD+ oxidoreductase | H(+) + NADH(2-) + 2-hydroxy-3-oxosuccinate(2-) <-> (2R,3S)-tartrate + NAD(+) | intracellular | 1.1.1.93, 1.3.1.7 | P12B_c1281 or MetaCyc_GI9X_1314_MONOMER | -
R06180 | H(+) + NADH(2-) + 2-hydroxy-3-oxosuccinate(2-) <-> NAD(+) + L-tartrate | intracellular | 1.1.1.93 | P12B_c1281 or MetaCyc_GI9X_1314_MONOMER | -
(R,R)-tartrate hydro-lyase (oxaloacetate-forming) | H2O + oxaloacetate <-> L-tartrate | intracellular | 4.2.1.32, 4.2.1.81 | P12B_c3157 or P12B_c3158 or MetaCyc_GI9X_3216_MONOMER or MetaCyc_GI9X_3217_MONOMER | -
L-Glutamate:ammonia ligase (ADP-forming) | H(+) + L-glutamine zwitterion + ADP + phosphate <-> NH4(+) + ATP + L-glutamate | intracellular | 6.3.1.2 | P12B_c3987 or P12B_c0499 or P12B_c1553 or MetaCyc_GI9X_4071_MONOMER | -
L-glutamate:ferredoxin oxidoreductase (transaminating) | 2 H(+) + 2 reduced ferredoxin + 2-oxoglutarate + L-glutamine zwitterion <-> 2 oxidized ferredoxin + 2 L-glutamate | intracellular | 1.4.7.1 | MetaCyc_GI9X_3391_MONOMER | -
hydrogen-peroxide:hydrogen-peroxide oxidoreductase | 2 H2O + dioxygen <-> 2 hydrogen peroxide | intracellular | 1.11.1.21, 1.11.1.6 | P12B_c1351 | -
D-Ribulose 1,5-bisphosphate oxygenase | 2 H(+) + 3-phospho-D-glycerate + 2-phosphonatoglycolate(3-) <-> D-ribulose 1,5-bisphosphate(4-) + dioxygen | intracellular | 4.1.1.-, 4.1.1.39 | P12B_c3101 | -
4-hydroxy-2-oxoglutarate glyoxylate-lyase (pyruvate-forming) | pyruvate + glyoxylate <-> 4-hydroxy-2-oxoglutarate(2-) | intracellular | 4.1.1.3, 4.1.2.14, 4.1.3.16 | P12B_c1235 | -
citrate hydro-lyase (cis-aconitate-forming) | H2O + cis-aconitate(3-) <-> citrate | intracellular | 4.2.1.3, 4.2.1.4 | P12B_c0107 or P12B_c0733 or P12B_c1814 or MetaCyc_GI9X_107_MONOMER or MetaCyc_GI9X_1849_MONOMER | -
acetyl-CoA:oxaloacetate C-acetyltransferase (thioester-hydrolysing) | H2O + acetyl-CoA(4-) + oxaloacetate <-> H(+) + CoA + citrate | intracellular | 2.3.3.1, 2.3.3.3, 4.1.3.7 | P12B_c0690 or P12B_c0599 or P12B_c0600 or P12B_c0601 or MetaCyc_GI9X_706_MONOMER | -
Acetyl-CoA:acetyl-CoA C-acetyltransferase | CoA + acetoacetyl-CoA(4-) <-> 2 acetyl-CoA(4-) | intracellular | 2.3.1.16, 2.3.1.9 | P12B_c2317 or P12B_c2936 | -
(R)-Methylmalonyl-CoA CoA-carbonylmutase | succinyl-CoA(5-) <-> (R)-methylmalonyl-CoA(5-) | intracellular | 5.4.99.2 | P12B_c3009 | -
(3R)-3-Hydroxybutanoyl-CoA hydro-lyase | H2O + crotonoyl-CoA(4-) <-> (R)-3-hydroxybutanoyl-CoA(4-) | intracellular | 1.1.1.36, 4.2.1.55 | - | -

Genes: P12B_c0107, P12B_c0733, P12B_c1814, MetaCyc_GI9X_107_MONOMER, MetaCyc_GI9X_1849_MONOMER, P12B_c0690, P12B_c0599, P12B_c0600, P12B_c0601, MetaCyc_GI9X_706_MONOMER, P12B_c3348, P12B_c2317, P12B_c2936, P12B_c3987, P12B_c0499, P12B_c1553, MetaCyc_GI9X_4071_MONOMER, P12B_c0527, P12B_c3239, MetaCyc_GI9X_535_MONOMER, P12B_c2075, P12B_c3009, P12B_c4121, MetaCyc_GI9X_4217_MONOMER, P12B_c0520, P12B_c1235, P12B_c4122, P12B_c1907, MetaCyc_GI9X_1943_MONOMER, P12B_c2490, P12B_c3073, P12B_c3074, P12B_c3075, P12B_c1652, P12B_c1653, P12B_c1654, P12B_c4009, P12B_c4010, P12B_c4011, P12B_c4012, P12B_c4188, P12B_c4189, MetaCyc_GI9X_2876_MONOMER, MetaCyc_GI9X_2877_MONOMER, MetaCyc_GI9X_2880_MONOMER, MetaCyc_GI9X_4285_MONOMER, P12B_c1711, P12B_c2897, MetaCyc_GI9X_2951_MONOMER, P12B_c0521, P12B_c3240, MetaCyc_GI9X_529_MONOMER, MetaCyc_GI9X_3300_MONOMER, P12B_c0519, MetaCyc_GI9X_527_MONOMER, P12B_c1281, MetaCyc_GI9X_1314_MONOMER, P12B_c3157, P12B_c3158, MetaCyc_GI9X_3216_MONOMER, MetaCyc_GI9X_3217_MONOMER, P12B_c3483, MetaCyc_GI9X_3551_MONOMER, P12B_c2998, P12B_c2999, P12B_c1351, P12B_c3101, MetaCyc_GI9X_3132_MONOMER, MetaCyc_GI9X_3133_MONOMER, MetaCyc_GI9X_3134_MONOMER, MetaCyc_GI9X_3391_MONOMER